Lipopolysaccharide Biosynthesis / Recycling in Desulfurobacterium thermolithotrophum DSM 11699
Subsystem of KBase model GCF_000191045.1, a genome-scale metabolic model of Desulfurobacterium thermolithotrophum DSM 11699. It holds 10 reactions.
The model file names no subsystems; reactions are grouped by the subsystem or pathway that their identifiers have in BiGG, VMH, KEGG or MetaCyc, so a group may be only a fragment of its pathway.

reaction | equation | compartment | EC | gene rule | PMID
LPS heptose kinase I (LPS core synthesis) | ATP + heptosyl-heptosyl-kdo2-lipidA -> ADP + 4 H+ + phospho-heptosyl-heptosyl-kdo2-lipidA | cytosol | - | - | -
heptosyltransferase III (LPS core synthesis) | ADP-L-glycero-D-manno-heptose + phospho-heptosyl-heptosyl-kdo2-lipidA -> ADP + heptosyl-phospho-heptosyl-heptosyl-kdo2-lipidA | cytosol | - | - | -
LPS heptose kinase II (LPS core synthesis) | ATP + heptosyl-phospho-heptosyl-heptosyl-kdo2-lipidA -> ADP + H+ + phospho-heptosyl-phospho-heptosyl-heptosyl-kdo2-lipidA | cytosol | - | - | -
3-deoxy-D-manno-octulosonic acid transferase III (LPS core biosynthesis) | CMP-KDO + phospho-heptosyl-phospho-heptosyl-heptosyl-kdo2-lipidA -> CMP + H+ + kdo-phospho-heptosyl-phospho-heptosyl-heptosyl-kdo2-lipidA | cytosol | - | - | -
rhamnosyltransferase I (LPS core biosynthesis) | 4 H+ + dTDP-rhamnose + kdo-phospho-heptosyl-phospho-heptosyl-heptosyl-kdo2-lipidA -> dTDP + inner core oligosaccharide lipid A | cytosol | - | - | -
glucosyltransferase I (LPS core synthesis) | UDP-glucose + inner core oligosaccharide lipid A -> UDP + 4 H+ + glucosyl-inner core oligosaccharide lipid A | cytosol | - | - | -
galactosyltransferase I (LPS core synthesis) | UDP-glucose + glucosyl-inner core oligosaccharide lipid A -> UDP + galactosyl-glucosyl-inner core oligosaccharide lipid A | cytosol | - | - | -
glucosyltransferase II (LPS core synthesis) | UDP-glucose + galactosyl-glucosyl-inner core oligosaccharide lipid A -> UDP + glucosyl-galactosyl-glucosyl-inner core oligosaccharide lipid A | cytosol | - | - | -
glucosyltransferase III (LPS core synthesis) | UDP-glucose + glucosyl-galactosyl-glucosyl-inner core oligosaccharide lipid A -> UDP + glucosyl-glucosyl-galactosyl-glucosyl-inner core oligosaccharide lipid A | cytosol | - | - | -
heptosyltransferase IV (LPS core synthesis) | ADP-L-glycero-D-manno-heptose + glucosyl-glucosyl-galactosyl-glucosyl-inner core oligosaccharide lipid A -> ADP + core oligosaccharide lipid A | cytosol | - | - | -